One subsystem of AGORA2 Escherichia coli 2872800, a genome-scale metabolic model of Escherichia coli 2872800, version 2.01: 4 reactions and 9 genes.

- Geranyl diphosphate + H2O ⇌ (3R)-Linalool + Diphosphate in the cytosol. geranyl-diphosphate diphosphate-lyase [(3R)-linalool-forming], encoded by EC2872800_RS17535 or WP_000424181.1.
- H2O + NAD+ + trans-Citral ⇌ Geranic acid + 2 H+ + NADH in the cytosol. geranial:NAD+ oxidoreductase, encoded by WP_001289162.1 or WP_000799956.1 or EC2872800_RS04750.
- 3-Hydroxy-5-methylhex-4-enoyl-CoA + NAD+ ⇌ 5-Methyl-3-oxo-4-hexenoyl-CoA + H+ + NADH in the cytosol. 3-hydroxy-5-methylhex-4-enoyl-CoA:NAD+ oxidoreductase, encoded by EC2872800_RS02845 or EC2872800_RS10910.
- 3-Hydroxy-3-(4-methylpent-3-en-1-yl)glutaryl-CoA ⇌ 7-Methyl-3-oxo-6-octenoyl-CoA + Acetate in the cytosol. 3-hydroxy-3-(4-methylpent-3-en-1-yl)glutaryl-CoA acetate-lyase, encoded by WP_000224721.1 or EC2872800_RS05665.

Genes: EC2872800_RS17535, WP_000424181.1, WP_001289162.1, WP_000799956.1, EC2872800_RS04750, EC2872800_RS02845, EC2872800_RS10910, WP_000224721.1, EC2872800_RS05665

Subsystem: Geraniol degradation